Biosynthesis of secondary metabolites - Bradyrhizobium cosmicum (part 2 of 3)
KEGG pathway brs01110
Organism: Bradyrhizobium cosmicum (Prokaryotes > Bacteria > Alphaproteobacteria > Bradyrhizobium)
Projected from a reference pathway through KEGG orthologs, so not all of it need apply to this organism.

[Ubiquinone biosynthesis, prokaryotes, chorismate (+ polyprenyl-PP) => ubiquinol (module M00117, partly present)]
(3) 4-Hydroxy-3-polyprenylbenzoate <=> 2-Polyprenylphenol. Reaction R04985. No gene is listed for this step.
(4) 2-Polyprenylphenol <=> 2-Polyprenyl-6-hydroxyphenol. Reaction R08768. No gene is listed for this step.
(5) 2-Polyprenyl-6-hydroxyphenol <=> 2-Polyprenyl-6-methoxyphenol. 2-Polyprenyl-6-hydroxyphenol + S-Adenosyl-L-methionine <=> 2-Polyprenyl-6-methoxyphenol + S-Adenosyl-L-homocysteine (R08769, EC 2.1.1.222). Catalysed by 2-polyprenyl-6-hydroxyphenyl methylase / 3-demethylubiquinone-9 3-methyltransferase: ubiG (S23_05880), S23_23160.
(6) 2-Polyprenyl-6-methoxyphenol <=> 2-Methoxy-6-all-trans-polyprenyl-1,4-benzoquinol. 2-Polyprenyl-6-methoxyphenol + Oxygen <=> 2-Methoxy-6-all-trans-polyprenyl-1,4-benzoquinol + H2O (R12658, EC 1.14.13.-). Catalysed by 2-octaprenyl-6-methoxyphenol hydroxylase: S23_02330, S23_35250.
(7) 2-Methoxy-6-all-trans-polyprenyl-1,4-benzoquinol <=> 5-Methoxy-2-methyl-3-(all-trans-polyprenyl)benzene-1,4-diol. S-Adenosyl-L-methionine + 2-Methoxy-6-all-trans-polyprenyl-1,4-benzoquinol <=> S-Adenosyl-L-homocysteine + 5-Methoxy-2-methyl-3-(all-trans-polyprenyl)benzene-1,4-diol (R09737, EC 2.1.1.201). Catalysed by demethylmenaquinone methyltransferase / 2-methoxy-6-polyprenyl-1,4-benzoquinol methylase: ubiE (S23_00720).
(8) 5-Methoxy-2-methyl-3-(all-trans-polyprenyl)benzene-1,4-diol <=> 3-Demethylubiquinol. Reaction R12067. No gene is listed for this step.
(9) 3-Demethylubiquinol <=> Ubiquinol. S-Adenosyl-L-methionine + 3-Demethylubiquinol <=> S-Adenosyl-L-homocysteine + Ubiquinol (R12657, EC 2.1.1.64). Catalysed by 2-polyprenyl-6-hydroxyphenyl methylase / 3-demethylubiquinone-9 3-methyltransferase: ubiG, S23_23160.

[Ornithine-ammonia cycle (module M00978, partly present)]
(1) Ammonia <=> L-Glutamine. ATP + L-Glutamate + Ammonia <=> ADP + Orthophosphate + L-Glutamine (R00253, EC 6.3.1.2). Catalysed by glutamine synthetase: glnA (S23_32330), glnII (S23_40870), S23_67450.
(2) L-Glutamine <=> Carbamoyl phosphate. 2 ATP + L-Glutamine + HCO3- + H2O <=> 2 ADP + Orthophosphate + L-Glutamate + Carbamoyl phosphate (R00575, EC 6.3.5.5). Catalysed by carbamoyl-phosphate synthase large subunit: carB (S23_59800); carbamoyl-phosphate synthase small subunit: carA (S23_59720).
(3) Carbamoyl phosphate <=> L-Citrulline. Carbamoyl phosphate + L-Ornithine <=> Orthophosphate + L-Citrulline (R01398, EC 2.1.3.3). Catalysed by ornithine carbamoyltransferase: argF (S23_67200).
(4) L-Citrulline <=> N-(L-Arginino)succinate. ATP + L-Citrulline + L-Aspartate <=> AMP + Diphosphate + N-(L-Arginino)succinate (R01954, EC 6.3.4.5). Catalysed by argininosuccinate synthase: argG (S23_03100).
(5) N-(L-Arginino)succinate <=> L-Arginine. N-(L-Arginino)succinate <=> Fumarate + L-Arginine (R01086, EC 4.3.2.1). Catalysed by argininosuccinate lyase: argH (S23_64120).
(6) L-Arginine <=> CO2 + Ammonia. Reaction R13308. No gene is listed for this step.

[C10-C20 isoprenoid biosynthesis, bacteria (module M00364, partly present)]
(1) Dimethylallyl diphosphate + Isopentenyl diphosphate <=> Geranyl diphosphate. Dimethylallyl diphosphate + Isopentenyl diphosphate <=> Diphosphate + Geranyl diphosphate (R01658, EC 2.5.1.1). Catalysed by farnesyl diphosphate synthase: ispA (S23_68680); geranylgeranyl diphosphate synthase, type II: crtE (S23_19150).
(2) Geranyl diphosphate + Isopentenyl diphosphate <=> trans,trans-Farnesyl diphosphate. Geranyl diphosphate + Isopentenyl diphosphate <=> Diphosphate + trans,trans-Farnesyl diphosphate (R02003, EC 2.5.1.10). Catalysed by farnesyl diphosphate synthase: ispA; geranylgeranyl diphosphate synthase, type II: crtE.
(3) trans,trans-Farnesyl diphosphate + Isopentenyl diphosphate <=> Geranylgeranyl diphosphate. trans,trans-Farnesyl diphosphate + Isopentenyl diphosphate <=> Diphosphate + Geranylgeranyl diphosphate (R02061, EC 2.5.1.29). Catalysed by geranylgeranyl diphosphate synthase, type II: crtE.

[Pantothenate biosynthesis, valine/L-aspartate => pantothenate (module M00119, partly present)]
(1) L-Valine <=> 3-Methyl-2-oxobutanoic acid. Reaction R01214 (ilvE, S23_60900), as in step 5 of module M00019.
(2) 3-Methyl-2-oxobutanoic acid <=> 2-Dehydropantoate. Reaction R01226. No gene is listed for this step.
(3) 2-Dehydropantoate <=> (R)-Pantoate. (R)-Pantoate + NADP+ <=> 2-Dehydropantoate + NADPH + H+ (R02472, EC 1.1.1.169). Catalysed by 2-dehydropantoate 2-reductase: S23_02450, S23_06670, S23_06960, S23_35120, S23_48540.
(4) New starting compound: L-Aspartate <=> beta-Alanine. Reaction R00489. No gene is listed for this step.
(5) (R)-Pantoate + beta-Alanine <=> Pantothenate. ATP + (R)-Pantoate + beta-Alanine <=> AMP + Diphosphate + Pantothenate (R02473, EC 6.3.2.1). Catalysed by pantoate--beta-alanine ligase: panC (S23_30480).

[Further reactions]
- 3-Oxo-OPC8-CoA <=> OPC6-CoA. OPC6-CoA + Acetyl-CoA <=> CoA + 3-Oxo-OPC8-CoA (R07891, EC 2.3.1.16). Catalysed by acetyl-CoA acyltransferase: S23_60100, S23_63670.
- 3-Oxo-OPC6-CoA <=> OPC4-CoA. OPC4-CoA + Acetyl-CoA <=> CoA + 3-Oxo-OPC6-CoA (R07895, EC 2.3.1.16). Catalysed by acetyl-CoA acyltransferase: S23_60100, S23_63670.
- 3-Oxo-OPC4-CoA <=> (+)-7-Isojasmonic acid CoA. (+)-7-Isojasmonic acid CoA + Acetyl-CoA <=> CoA + 3-Oxo-OPC4-CoA (R07899, EC 2.3.1.16). Catalysed by acetyl-CoA acyltransferase: S23_60100, S23_63670.
- Acetyl-CoA <=> Acetoacetyl-CoA. 2 Acetyl-CoA <=> CoA + Acetoacetyl-CoA (R00238, EC 2.3.1.16, 2.3.1.9). Catalysed by acetyl-CoA C-acetyltransferase: S23_05760, S23_07760, S23_21190, S23_29420, S23_42900, S23_43100, S23_50770, S23_55830, S23_60100, S23_63670.
- (5S,6S)-6-Amino-5-hydroxycyclohexa-1,3-diene-1-carboxylate <=> (1R,6S)-6-Amino-5-oxocyclohex-2-ene-1-carboxylate (R09707, EC 5.3.3.17). Catalysed by trans-2,3-dihydro-3-hydroxyanthranilate isomerase: S23_26080.
- 5-Methylphenazine-1-carboxylate <=> Pyocyanine. 5-Methylphenazine-1-carboxylate + NADH + Oxygen <=> Pyocyanine + NAD+ + CO2 + H2O (R11346, EC 1.14.13.218). Catalysed by 5-methylphenazine-1-carboxylate 1-monooxygenase: S23_21960, S23_54840.
- Demethylmenaquinol <=> Menaquinol. Demethylmenaquinol + S-Adenosyl-L-methionine <=> Menaquinol + S-Adenosyl-L-homocysteine (R09736, EC 2.1.1.163). Catalysed by demethylmenaquinone methyltransferase / 2-methoxy-6-polyprenyl-1,4-benzoquinol methylase: ubiE.
- D-Fructose 6-phosphate <=> D-Mannose 6-phosphate. D-Mannose 6-phosphate <=> D-Fructose 6-phosphate (R00772, EC 5.3.1.8). Catalysed by mannose-1-phosphate guanylyltransferase / mannose-6-phosphate isomerase: manC (S23_23360), manC (S23_56410).
- D-Mannose 6-phosphate <=> D-Mannose 1-phosphate (R01818, EC 5.4.2.8). Catalysed by phosphomannomutase / phosphoglucomutase: S23_66610.
- D-Mannose 1-phosphate <=> GDP-mannose. GTP + D-Mannose 1-phosphate <=> Diphosphate + GDP-mannose (R00885, EC 2.7.7.13). Catalysed by mannose-1-phosphate guanylyltransferase / mannose-6-phosphate isomerase: manC.
- L-Galactose <=> L-Galactono-1,4-lactone. L-Galactose + NAD+ <=> L-Galactono-1,4-lactone + NADH + H+ (R07675, EC 1.1.1.122). Catalysed by D-threo-aldose 1-dehydrogenase: S23_66950.
- Glycine <=> 5-Aminolevulinate. Succinyl-CoA + Glycine <=> 5-Aminolevulinate + CoA + CO2 (R00830, EC 2.3.1.37). Catalysed by 5-aminolevulinate synthase: hemA (S23_08200), hemA (S23_19500).
- Anthranilate <=> Anthraniloyl-CoA. ATP + Anthranilate + CoA <=> AMP + Diphosphate + Anthraniloyl-CoA (R00982, EC 6.2.1.32). Catalysed by 2-aminobenzoate-CoA ligase: S23_22000.
- Anthraniloyl-CoA <=> 2-Methylquinolin-4-ol. Anthraniloyl-CoA + 2 Malonyl-CoA <=> 2-Methylquinolin-4-ol + 3 CO2 + 3 CoA (R12049, EC 2.3.1.-). Catalysed by acyl carrier protein: S23_41740.
- Indoleglycerol phosphate <=> Indole. Indoleglycerol phosphate <=> Indole + D-Glyceraldehyde 3-phosphate (R02340, EC 4.2.1.20). Catalysed by tryptophan synthase alpha chain: trpA; tryptophan synthase beta chain: trpB.
- L-Methionine <=> S-Adenosyl-L-methionine. Orthophosphate + Diphosphate + S-Adenosyl-L-methionine <=> ATP + L-Methionine + H2O (R00177, EC 2.5.1.6). Catalysed by S-adenosylmethionine synthetase: metK (S23_22990).
- L-Tryptophan <=> Tryptamine. L-Tryptophan <=> Tryptamine + CO2 (R00685, EC 4.1.1.105, 4.1.1.28). Catalysed by aromatic-L-amino-acid/L-tryptophan decarboxylase: S23_24000.
- gamma-Carotene <=> 1'-Hydroxy-gamma-carotene. gamma-Carotene + H2O <=> 1'-Hydroxy-gamma-carotene (R07516, EC 4.2.1.131). Catalysed by carotenoid 1,2-hydratase: crtC.
- 1'-Hydroxy-1',2'-dihydro-beta,psi-caroten-4'-one <=> Thiothece-474. 1'-Hydroxy-1',2'-dihydro-beta,psi-caroten-4'-one + S-Adenosyl-L-methionine <=> Thiothece-474 + S-Adenosyl-L-homocysteine (R12753, EC 2.1.1.210). Catalysed by demethylspheroidene O-methyltransferase: crtF.
- (S)-beta-Tyrosyl-[pcp] <=> (S)-3-Chloro-beta-tyrosyl-[pcp]. (S)-beta-Tyrosyl-[pcp] + FADH2 + Cl- + Oxygen + H+ <=> (S)-3-Chloro-beta-tyrosyl-[pcp] + FAD + 2 H2O (R11368, EC 1.14.19.-). Catalysed by flavin reductase: S23_66080.
- Prephenate <=> Phenylpyruvate. Prephenate <=> Phenylpyruvate + H2O + CO2 (R01373, EC 4.2.1.51, 4.2.1.91). Catalysed by cyclohexadienyl dehydratase: pheC (S23_35510); prephenate dehydratase: pheA (S23_09820).
- Phenylpyruvate <=> L-Phenylalanine. L-Phenylalanine + 2-Oxoglutarate <=> Phenylpyruvate + L-Glutamate (R00694, EC 2.6.1.1, 2.6.1.9). Catalysed by aspartate aminotransferase: S23_14620, aatA (S23_60300); histidinol-phosphate aminotransferase: hisC.
- L-Arogenate <=> L-Tyrosine. L-Arogenate + NAD+ <=> L-Tyrosine + CO2 + NADH + H+ (R00732, EC 1.3.1.43). Catalysed by cyclohexadieny/prephenate dehydrogenase: tyrC (S23_63970).
- (R)-2-Aza-beta-tyrosyl-[pcp] <=> (R)-2-Aza-3-chloro-beta-tyrosyl-[pcp]. (R)-2-Aza-beta-tyrosyl-[pcp] + FADH2 + Cl- + Oxygen + H+ <=> (R)-2-Aza-3-chloro-beta-tyrosyl-[pcp] + FAD + 2 H2O (R11393, EC 1.14.19.-). Catalysed by flavin reductase: S23_66080.
- L-Arogenate <=> L-Phenylalanine. L-Arogenate <=> L-Phenylalanine + H2O + CO2 (R00691, EC 4.2.1.51, 4.2.1.91). Catalysed by cyclohexadienyl dehydratase: pheC; prephenate dehydratase: pheA.
- L-Glutamate + L-Cysteine => gamma-L-Glutamyl-L-cysteine. ATP + L-Glutamate + L-Cysteine <=> ADP + Orthophosphate + gamma-L-Glutamyl-L-cysteine (R00894, EC 6.3.2.2). Catalysed by glutamate---cysteine ligase: gshA (S23_07700).
- L-Histidine => Hercynine. L-Histidine + 3 S-Adenosyl-L-methionine + H+ <=> Hercynine + 3 S-Adenosyl-L-homocysteine (R01169, EC 2.1.1.44). Catalysed by L-histidine Nalpha-methyltransferase: S23_25340.
- trans,trans-Farnesyl diphosphate <=> di-trans,poly-cis-Undecaprenyl diphosphate. trans,trans-Farnesyl diphosphate + 8 Isopentenyl diphosphate <=> di-trans,poly-cis-Undecaprenyl diphosphate + 8 Diphosphate (R06447, EC 2.5.1.31). Catalysed by undecaprenyl diphosphate synthase: uppS (S23_33310), uppS (S23_69340).
- trans,trans-Farnesyl diphosphate <=> all-trans-Octaprenyl diphosphate. trans,trans-Farnesyl diphosphate + 5 Isopentenyl diphosphate <=> all-trans-Octaprenyl diphosphate + 5 Diphosphate (R09248, EC 2.5.1.90). Catalysed by octaprenyl-diphosphate synthase: ispB (S23_54540).
- Acyl-carrier protein + Malonyl-CoA <=> Malonyl-[acyl-carrier protein]. Malonyl-CoA + Acyl-carrier protein <=> CoA + Malonyl-[acyl-carrier protein] (R01626, EC 2.3.1.39). Catalysed by [acyl-carrier-protein] S-malonyltransferase: S23_13540, fabD (S23_41760).
- Acetyl-CoA <=> Malonyl-CoA. ATP + Acetyl-CoA + HCO3- <=> ADP + Orthophosphate + Malonyl-CoA (R00742, EC 6.4.1.2). Catalysed by acetyl-CoA carboxylase, biotin carboxylase subunit: accC (S23_39930); acetyl-CoA carboxylase carboxyl transferase subunit alpha: accA (S23_06100); acetyl-CoA carboxylase carboxyl transferase subunit beta: accD (S23_00860); acetyl-CoA carboxylase biotin carboxyl carrier protein: accB (S23_39920).
- Acetaldehyde <=> Acetate. Acetaldehyde + NAD+ + H2O <=> Acetate + NADH + H+ (R00710, EC 1.2.1.3). Catalysed by aldehyde dehydrogenase (NAD+): S23_06870, S23_51810, S23_62250.
- Acetate <=> Acetyl-CoA. ATP + Acetate + CoA <=> AMP + Diphosphate + Acetyl-CoA (R00235, EC 6.2.1.1). Catalysed by acetyl-CoA synthetase: acs (S23_02590), S23_42810, S23_59680.
- Propanoyl-CoA + Acetyl-CoA <=> 2-Methylacetoacetyl-CoA. Propanoyl-CoA + Acetyl-CoA <=> CoA + 2-Methylacetoacetyl-CoA (R00927, EC 2.3.1.16). Catalysed by acetyl-CoA acyltransferase: S23_60100, S23_63670.
- cis-beta-D-Glucosyl-2-hydroxycinnamate <=> cis-2-Hydroxycinnamate. cis-beta-D-Glucosyl-2-hydroxycinnamate + H2O <=> cis-2-Hydroxycinnamate + D-Glucose (R04998, EC 3.2.1.21). Catalysed by beta-glucosidase: S23_21180.
- Malonyl-CoA <=> Dodecanoyl-[acyl-carrier protein]. Malonyl-CoA + Acetyl-CoA <=> Dodecanoyl-[acyl-carrier protein] (R11671). Catalysed by 3-oxoacyl-[acyl-carrier protein] reductase: S23_06640, S23_06890, S23_08970, S23_09040, bdhA (S23_10640), S23_10650, S23_26180, fabG (S23_41750), S23_42340, S23_49720, fabG (S23_52530), S23_55430, S23_63450, S23_65650; enoyl-[acyl-carrier protein] reductase I: fabI (S23_00580), fabI (S23_53350); [acyl-carrier-protein] S-malonyltransferase: S23_13540, fabD.
- 4-Hydroxybenzoyl-CoA <=> 4-Hydroxybenzoate. 4-Hydroxybenzoyl-CoA + H2O <=> 4-Hydroxybenzoate + CoA (R01301, EC 3.1.2.23). Catalysed by 4-hydroxybenzoyl-CoA thioesterase: S23_09410.
- L-Aspartate <=> Oxaloacetate. L-Aspartate + 2-Oxoglutarate <=> Oxaloacetate + L-Glutamate (R00355, EC 2.6.1.1). Catalysed by aspartate aminotransferase: S23_14620, aatA.
- Oxaloacetate <=> Phosphoenolpyruvate. ATP + Oxaloacetate <=> ADP + Phosphoenolpyruvate + CO2 (R00341, EC 4.1.1.49). Catalysed by phosphoenolpyruvate carboxykinase (ATP): pckA (S23_07640).
- Pyruvate <=> Phosphoenolpyruvate. ATP + Pyruvate + H2O <=> AMP + Phosphoenolpyruvate + Orthophosphate (R00199, EC 2.7.9.2). Catalysed by pyruvate, water dikinase: ppsA (S23_36450).
- Pyruvate <=> Phosphoenolpyruvate. ATP + Pyruvate <=> ADP + Phosphoenolpyruvate (R00200, EC 2.7.1.40). Catalysed by pyruvate kinase: pykA (S23_11900).
- Pyruvate <=> Acetyl-CoA. Pyruvate + CoA + NAD+ <=> Acetyl-CoA + CO2 + NADH + H+ (R00209, EC 1.2.1.104). Catalysed by pyruvate dehydrogenase E1 component subunit alpha: pdhA (S23_33840); pyruvate dehydrogenase E1 component subunit beta: pdhB (S23_33850); pyruvate dehydrogenase E1 component: S23_51820; dihydrolipoyl dehydrogenase: lpdA, S23_33900; pyruvate dehydrogenase E2 component (dihydrolipoyllysine-residue acetyltransferase): S23_33880.
- Pyruvate <=> Acetyl-CoA. 2 Reduced ferredoxin + Acetyl-CoA + CO2 + 2 H+ <=> 2 Oxidized ferredoxin + Pyruvate + CoA (R01196, EC 1.2.7.11). Catalysed by 2-oxoglutarate/2-oxoacid ferredoxin oxidoreductase subunit alpha: S23_15700; 2-oxoglutarate/2-oxoacid ferredoxin oxidoreductase subunit beta: S23_15690.
- Sinapyl alcohol <=> Syringyl lignin (R03919, EC 1.11.1.21). Catalysed by catalase-peroxidase: katG (S23_00520).
- 3,4-Dihydroxy-L-phenylalanine <=> Dopamine. 3,4-Dihydroxy-L-phenylalanine <=> Dopamine + CO2 (R02080, EC 4.1.1.28). Catalysed by aromatic-L-amino-acid/L-tryptophan decarboxylase: S23_24000.
- Dopamine <=> 3,4-Dihydroxyphenylacetaldehyde. Dopamine + H2O + Oxygen <=> 3,4-Dihydroxyphenylacetaldehyde + Ammonia + Hydrogen peroxide (R04300, EC 1.4.3.21, 1.4.3.4). Catalysed by monoamine oxidase: S23_02900; primary-amine oxidase: S23_36690, S23_45520.
- L-Tyrosine <=> 3-(4-Hydroxyphenyl)pyruvate. L-Tyrosine + 2-Oxoglutarate <=> 3-(4-Hydroxyphenyl)pyruvate + L-Glutamate (R00734, EC 2.6.1.1, 2.6.1.9). Catalysed by aspartate aminotransferase: S23_14620, aatA; histidinol-phosphate aminotransferase: hisC.
- L-Tyrosine <=> Tyramine. L-Tyrosine <=> Tyramine + CO2 (R00736, EC 4.1.1.28). Catalysed by aromatic-L-amino-acid/L-tryptophan decarboxylase: S23_24000.
- Coniferyl alcohol <=> Guaiacyl lignin (R02596, EC 1.11.1.21). Catalysed by catalase-peroxidase: katG.
- 4-Coumaryl alcohol <=> p-Hydroxyphenyl lignin (R04007, EC 1.11.1.21). Catalysed by catalase-peroxidase: katG.
- Geranylgeranyl diphosphate <=> Phytyl diphosphate. Geranylgeranyl diphosphate + 3 H+ + 3 NADPH <=> Phytyl diphosphate + 3 NADP+ (R02063, EC 1.3.1.83). Catalysed by geranylgeranyl diphosphate/geranylgeranyl-bacteriochlorophyllide a reductase: bchP (S23_19290).
- all-trans-Neurosporene <=> Chloroxanthin. all-trans-Neurosporene + H2O <=> Chloroxanthin (R07532, EC 4.2.1.131). Catalysed by carotenoid 1,2-hydratase: crtC.
- Chloroxanthin <=> 3,4-Dihydrospheroidene. Chloroxanthin + S-Adenosyl-L-methionine <=> 3,4-Dihydrospheroidene + S-Adenosyl-L-homocysteine (R07533, EC 2.1.1.210). Catalysed by demethylspheroidene O-methyltransferase: crtF.
- Chloroxanthin <=> Demethylspheroidene (R07534, EC 1.3.99.27). Catalysed by 1-hydroxycarotenoid 3,4-desaturase: crtD.
- Demethylspheroidene <=> Spheroidene. Demethylspheroidene + S-Adenosyl-L-methionine <=> Spheroidene + S-Adenosyl-L-homocysteine (R07535, EC 2.1.1.210). Catalysed by demethylspheroidene O-methyltransferase: crtF.
- Spheroidene <=> Hydroxyspheroidene. Spheroidene + H2O <=> Hydroxyspheroidene (R07536, EC 4.2.1.131). Catalysed by carotenoid 1,2-hydratase: crtC.
- Spheroidenone <=> Hydroxyspheroidenone. Spheroidenone + H2O <=> Hydroxyspheroidenone (R07539, EC 4.2.1.131). Catalysed by carotenoid 1,2-hydratase: crtC.
- Dimethylallyl diphosphate <=> tRNA containing 6-isopentenyladenosine. Dimethylallyl diphosphate + tRNA adenine <=> Diphosphate + tRNA containing 6-isopentenyladenosine (R01122, EC 2.5.1.75). Catalysed by tRNA dimethylallyltransferase: S23_18340.
- Dimethylallyl diphosphate <=> 1-Hydroxy-2-methyl-2-butenyl 4-diphosphate. Dimethylallyl diphosphate + 2 Oxidized ferredoxin + H2O <=> 1-Hydroxy-2-methyl-2-butenyl 4-diphosphate + 2 Reduced ferredoxin + 2 H+ (R08210, EC 1.17.7.4). Catalysed by 4-hydroxy-3-methylbut-2-en-1-yl diphosphate reductase: S23_49890, S23_64870.
- Menaquinone <=> Menaquinol. Menaquinone + H+ + NADH <=> Menaquinol + NAD+ (R02964, EC 1.6.5.2). Catalysed by NAD(P)H dehydrogenase (quinone): wrbA (S23_61920); NAD(P)H dehydrogenase (quinone): S23_14500.
- Phenazine-1-carboxylate <=> 1-Hydroxyphenazine. Phenazine-1-carboxylate + NADH + Oxygen + H+ <=> 1-Hydroxyphenazine + NAD+ + CO2 + H2O (R11578, EC 1.14.13.218). Catalysed by 5-methylphenazine-1-carboxylate 1-monooxygenase: S23_21960, S23_54840.
- Phylloquinol <=> Phylloquinone. Phylloquinone + NADH + H+ <=> Phylloquinol + NAD+ (R03816, EC 1.6.5.2). Catalysed by NAD(P)H dehydrogenase (quinone): wrbA; NAD(P)H dehydrogenase (quinone): S23_14500.
- 2-Oxoglutarate <=> Succinyl-CoA. 2 Reduced ferredoxin + Succinyl-CoA + CO2 + 2 H+ <=> 2 Oxidized ferredoxin + 2-Oxoglutarate + CoA (R01197, EC 1.2.7.11, 1.2.7.3). Catalysed by 2-oxoglutarate/2-oxoacid ferredoxin oxidoreductase subunit alpha: S23_15700; 2-oxoglutarate/2-oxoacid ferredoxin oxidoreductase subunit beta: S23_15690.
- 2-Oxoglutarate <=> Succinyl-CoA. 2-Oxoglutarate + CoA + NAD+ <=> Succinyl-CoA + CO2 + NADH + H+ (R08549, EC 1.2.1.105). Catalysed by 2-oxoglutarate dehydrogenase E1 component: sucA (S23_03900); dihydrolipoyl dehydrogenase: lpdA, S23_33900; 2-oxoglutarate dehydrogenase E2 component (dihydrolipoamide succinyltransferase): sucB (S23_03910).
- L-Glutamate <=> 2-Oxoglutarate. 2 L-Glutamate + NADP+ <=> L-Glutamine + 2-Oxoglutarate + NADPH + H+ (R00114, EC 1.4.1.13). Catalysed by glutamate synthase (NADPH) large chain: gltB (S23_63100); glutamate synthase (NADPH) small chain: gltD (S23_63110).
- L-Glutamate <=> L-Glutamyl 5-phosphate. ATP + L-Glutamate <=> ADP + L-Glutamyl 5-phosphate (R00239, EC 2.7.2.11). Catalysed by glutamate 5-kinase: proB (S23_04170).
- L-Glutamate <=> N-Acetyl-L-glutamate. Acetyl-CoA + L-Glutamate <=> CoA + N-Acetyl-L-glutamate (R00259, EC 2.3.1.1). Catalysed by glutamate N-acetyltransferase / amino-acid N-acetyltransferase: argJ (S23_05980).
- N-Acetyl-L-glutamate <=> N-Acetyl-L-glutamate 5-phosphate. ATP + N-Acetyl-L-glutamate <=> ADP + N-Acetyl-L-glutamate 5-phosphate (R02649, EC 2.7.2.8). Catalysed by acetylglutamate kinase: argB (S23_66310).
- Uroporphyrinogen I <=> Coproporphyrinogen I. Uroporphyrinogen I <=> Coproporphyrinogen I + 4 CO2 (R04972, EC 4.1.1.37). Catalysed by uroporphyrinogen decarboxylase: hemE.
- Protoporphyrin <=> Magnesium protoporphyrin. ATP + Protoporphyrin + Magnesium cation + H2O <=> ADP + Orthophosphate + Magnesium protoporphyrin + 2 H+ (R03877, EC 6.6.1.1). Catalysed by magnesium chelatase subunit H: bchH (S23_19400); magnesium chelatase subunit D: bchD (S23_19050); magnesium chelatase subunit I: bchI (S23_19040).
- Magnesium protoporphyrin <=> Magnesium protoporphyrin monomethyl ester. S-Adenosyl-L-methionine + Magnesium protoporphyrin <=> S-Adenosyl-L-homocysteine + Magnesium protoporphyrin monomethyl ester (R04237, EC 2.1.1.11). Catalysed by magnesium-protoporphyrin O-methyltransferase: bchM (S23_19420).
- Magnesium protoporphyrin monomethyl ester <=> 13(1)-Hydroxy-magnesium-protoporphyrin IX 13-monomethyl ester. Magnesium protoporphyrin monomethyl ester + NADPH + H+ + Oxygen <=> 13(1)-Hydroxy-magnesium-protoporphyrin IX 13-monomethyl ester + NADP+ + H2O (R06265, EC 1.14.13.81). Catalysed by magnesium-protoporphyrin IX monomethyl ester (oxidative) cyclase: acsF (S23_19480).
- 13(1)-Hydroxy-magnesium-protoporphyrin IX 13-monomethyl ester <=> 13(1)-Oxo-magnesium-protoporphyrin IX 13-monomethyl ester. 13(1)-Hydroxy-magnesium-protoporphyrin IX 13-monomethyl ester + NADPH + H+ + Oxygen <=> 13(1)-Oxo-magnesium-protoporphyrin IX 13-monomethyl ester + NADP+ + 2 H2O (R06266, EC 1.14.13.81). Catalysed by magnesium-protoporphyrin IX monomethyl ester (oxidative) cyclase: acsF.
- 13(1)-Oxo-magnesium-protoporphyrin IX 13-monomethyl ester <=> Divinylprotochlorophyllide. 13(1)-Oxo-magnesium-protoporphyrin IX 13-monomethyl ester + NADPH + H+ + Oxygen <=> Divinylprotochlorophyllide + NADP+ + 2 H2O (R06267, EC 1.14.13.81). Catalysed by magnesium-protoporphyrin IX monomethyl ester (oxidative) cyclase: acsF.
- Heme <=> Heme O. Heme + H2O + trans,trans-Farnesyl diphosphate <=> Heme O + Diphosphate (R07411, EC 2.5.1.141). Catalysed by heme o synthase: coxE (S23_07920).
- Heme O <=> Heme A. Heme O + H2O + 2 Acceptor <=> Heme A + 2 Reduced acceptor (R07412, EC 1.17.99.9). Catalysed by heme a synthase: cox15 (S23_32170).
- Heme <=> Biliverdin. Heme + 6 Reduced ferredoxin + 3 Oxygen + 6 H+ <=> Biliverdin + Fe2+ + CO + 6 Oxidized ferredoxin + 3 H2O (R11579, EC 1.14.15.20). Catalysed by heme oxygenase (biliverdin-producing, ferredoxin): hmuO (S23_19350).
- Heme <=> Biliverdin-IX-delta. Heme + 3 Reduced acceptor + 3 Oxygen <=> Biliverdin-IX-delta + CO + Fe2+ + 3 Acceptor + 3 H2O (R11816, EC 1.14.99.58). Catalysed by heme oxygenase (biliverdin-IX-beta and delta-forming): S23_07620.
- 3-Phospho-D-glycerate <=> 3-Phospho-D-glyceroyl phosphate. ATP + 3-Phospho-D-glycerate <=> ADP + 3-Phospho-D-glyceroyl phosphate (R01512, EC 2.7.2.3). Catalysed by phosphoglycerate kinase: pgk (S23_10980).
- 3-Phospho-D-glycerate <=> 3-Phosphonooxypyruvate. 3-Phospho-D-glycerate + NAD+ <=> 3-Phosphonooxypyruvate + NADH + H+ (R01513, EC 1.1.1.95). Catalysed by D-3-phosphoglycerate dehydrogenase / 2-oxoglutarate reductase: S23_12580, S23_14600, S23_17810, S23_35540, S23_48250, S23_50970, serA (S23_60110), S23_65890.
- L-Serine <=> Pyruvate. L-Serine <=> Pyruvate + Ammonia (R00220, EC 4.3.1.19). Catalysed by threonine dehydratase: S23_18360, ilvA (S23_23550), S23_34290.
- L-Serine <=> O-Phospho-L-serine. O-Phospho-L-serine + H2O <=> L-Serine + Orthophosphate (R00582, EC 3.1.3.3). Catalysed by phosphoserine phosphatase: serB (S23_18330).
- O-Phospho-L-serine <=> 3-Phosphonooxypyruvate. O-Phospho-L-serine + 2-Oxoglutarate <=> 3-Phosphonooxypyruvate + L-Glutamate (R04173, EC 2.6.1.52). Catalysed by phosphoserine aminotransferase: serC (S23_60120).
- L-Cystathionine <=> L-Homocysteine. L-Cystathionine + H2O <=> L-Homocysteine + Ammonia + Pyruvate (R01286, EC 4.4.1.13). Catalysed by cysteine-S-conjugate beta-lyase: metC (S23_37380).
- L-Homocysteine <=> L-Methionine. 5-Methyltetrahydrofolate + L-Homocysteine <=> Tetrahydrofolate + L-Methionine (R00946, EC 2.1.1.13). Catalysed by 5-methyltetrahydrofolate--homocysteine methyltransferase: metH (S23_09790).
- 2-(2'-Methylthio)ethylmalic acid <=> 3-(2'-Methylthio)ethylmalic acid (R08620, EC 4.2.1.170). Catalysed by 3-isopropylmalate/(R)-2-methylmalate dehydratase large subunit: leuC.
- 2-Oxo-5-methylthiopentanoic acid <=> Homomethionine. 2-Oxo-5-methylthiopentanoic acid + L-Amino acid <=> Homomethionine + 2-Oxo acid (R08622, EC 2.6.1.-). Catalysed by branched-chain amino acid aminotransferase: ilvE, S23_60900.
- L-Homocysteine <=> L-Methionine. 5-Methyltetrahydropteroyltri-L-glutamate + L-Homocysteine <=> Tetrahydropteroyltri-L-glutamate + L-Methionine (R04405, EC 2.1.1.14). Catalysed by 5-methyltetrahydropteroyltriglutamate--homocysteine methyltransferase: S23_20070, metE (S23_26410).
- D-Glycerate <=> 2-Phospho-D-glycerate. D-Glycerate + ATP <=> 2-Phospho-D-glycerate + ADP (R08572, EC 2.7.1.165). Catalysed by glycerate 2-kinase: S23_09570.
- 2-Phospho-D-glycerate <=> Phosphoenolpyruvate. 2-Phospho-D-glycerate <=> Phosphoenolpyruvate + H2O (R00658, EC 4.2.1.11). Catalysed by enolase 1/2/3: eno (S23_33770).
- 2-Phospho-D-glycerate <=> 3-Phospho-D-glycerate (R01518, EC 5.4.2.11). Catalysed by 2,3-bisphosphoglycerate-dependent phosphoglycerate mutase: S23_01500.
- Ammonia <=> L-Glutamine. L-Glutamine + H2O <=> L-Glutamate + Ammonia (R00256, EC 3.5.1.2, 6.3.5.5). Catalysed by glutaminase: S23_33740, S23_43030; carbamoyl-phosphate synthase large subunit: carB; carbamoyl-phosphate synthase small subunit: carA; phosphoribosylformylglycinamidine synthase subunit PurQ / glutaminase: purQ (S23_25230).
- L-Proline <=> (S)-1-Pyrroline-5-carboxylate. L-Proline + NAD+ <=> (S)-1-Pyrroline-5-carboxylate + NADH + H+ (R01248, EC 1.5.1.2). Catalysed by pyrroline-5-carboxylate reductase: proC (S23_60850).
- L-Proline <=> (S)-1-Pyrroline-5-carboxylate. L-Proline + NADP+ <=> (S)-1-Pyrroline-5-carboxylate + NADPH + H+ (R01251, EC 1.5.1.2). Catalysed by pyrroline-5-carboxylate reductase: proC.
- L-Proline <=> (S)-1-Pyrroline-5-carboxylate. L-Proline + Quinone <=> (S)-1-Pyrroline-5-carboxylate + Hydroquinone (R01253, EC 1.5.5.2). Catalysed by RHH-type transcriptional regulator, proline utilization regulon repressor / proline dehydrogenase / delta 1-pyrroline-5-carboxylate dehydrogenase: putA (S23_58850).
- ATP + Glycerol <=> ADP + sn-Glycerol 3-phosphate (R00847, EC 2.7.1.30). Catalysed by glycerol kinase: glpK (S23_09730).
- Links D-Glyceraldehyde and D-Glycerate. D-Glyceraldehyde + NAD+ + H2O <=> D-Glycerate + NADH + H+ (R01752, EC 1.2.1.3). Catalysed by aldehyde dehydrogenase (NAD+): S23_06870, S23_51810, S23_62250.
- CDP-diacylglycerol <=> Phosphatidylserine. CDP-diacylglycerol + L-Serine <=> CMP + Phosphatidylserine (R01800, EC 2.7.8.8). Catalysed by CDP-diacylglycerol---serine O-phosphatidyltransferase: pssA (S23_44510).
- Phosphatidylserine <=> Phosphatidylethanolamine. Phosphatidylserine <=> Phosphatidylethanolamine + CO2 (R02055, EC 4.1.1.65). Catalysed by phosphatidylserine decarboxylase: S23_16780, S23_44520.
- Phosphatidate <=> CDP-diacylglycerol. CTP + Phosphatidate <=> Diphosphate + CDP-diacylglycerol (R01799, EC 2.7.7.41). Catalysed by phosphatidate cytidylyltransferase: cdsA (S23_33320).
- CDP-diacylglycerol <=> Phosphatidylcholine. CDP-diacylglycerol + Choline <=> CMP + Phosphatidylcholine (R05794, EC 2.7.8.24). Catalysed by phosphatidylcholine synthase: pcs (S23_35260).
- Phosphatidate <=> 1-Acyl-sn-glycerol 3-phosphate. Phosphatidate + CoA <=> 1-Acyl-sn-glycerol 3-phosphate + Acyl-CoA (R02241, EC 2.3.1.51). Catalysed by 1-acyl-sn-glycerol-3-phosphate acyltransferase: plsC (S23_64000).
- 1,2-Diacyl-sn-glycerol <=> Phosphatidate. ATP + 1,2-Diacyl-sn-glycerol <=> ADP + Phosphatidate (R02240, EC 2.7.1.107). Catalysed by diacylglycerol kinase (ATP): S23_44620.
- Links Triacylglycerol and 1,2-Diacyl-sn-glycerol. Triacylglycerol + CoA <=> 1,2-Diacyl-sn-glycerol + Acyl-CoA (R02251, EC 2.3.1.20). Catalysed by wax synthase / diacylglycerol O-acyltransferase: S23_51360.
- Phosphatidylethanolamine <=> Phosphatidyl-N-methylethanolamine. S-Adenosyl-L-methionine + Phosphatidylethanolamine <=> S-Adenosyl-L-homocysteine + Phosphatidyl-N-methylethanolamine (R02056, EC 2.1.1.17). Catalysed by phosphatidylethanolamine/phosphatidyl-N-methylethanolamine N-methyltransferase: pmtA (S23_01550), pmtX1 (S23_13110), pmtA (S23_16750), pmtX4 (S23_33670).
- Phosphatidyl-N-methylethanolamine <=> Phosphatidyl-N-dimethylethanolamine. S-Adenosyl-L-methionine + Phosphatidyl-N-methylethanolamine <=> S-Adenosyl-L-homocysteine + Phosphatidyl-N-dimethylethanolamine (R03424, EC 2.1.1.71). Catalysed by phosphatidylethanolamine/phosphatidyl-N-methylethanolamine N-methyltransferase: pmtA, pmtX1, pmtX4.
- Phosphatidyl-N-dimethylethanolamine <=> Phosphatidylcholine. S-Adenosyl-L-methionine + Phosphatidyl-N-dimethylethanolamine <=> S-Adenosyl-L-homocysteine + Phosphatidylcholine (R01320, EC 2.1.1.71). Catalysed by phosphatidylethanolamine/phosphatidyl-N-methylethanolamine N-methyltransferase: pmtA, pmtX1, pmtX4.
- ADP <=> ATP. ATP + NDP <=> ADP + Nucleoside triphosphate (R00331, EC 2.7.4.6). Catalysed by nucleoside-diphosphate kinase: ndk (S23_41450).
- L-Ornithine <=> L-Glutamate 5-semialdehyde. L-Ornithine + 2-Oxoglutarate <=> L-Glutamate 5-semialdehyde + L-Glutamate (R00667, EC 2.6.1.13). Catalysed by ornithine--oxo-acid transaminase: S23_49860.
- L-Glutamate 5-semialdehyde <=> L-Glutamyl 5-phosphate. L-Glutamate 5-semialdehyde + Orthophosphate + NADP+ <=> L-Glutamyl 5-phosphate + NADPH + H+ (R03313, EC 1.2.1.41). Catalysed by glutamate-5-semialdehyde dehydrogenase: proA (S23_04150).
- N-Acetyl-L-glutamate 5-semialdehyde <=> N-Acetyl-L-glutamate 5-phosphate. N-Acetyl-L-glutamate 5-semialdehyde + Orthophosphate + NADP+ <=> N-Acetyl-L-glutamate 5-phosphate + NADPH + H+ (R03443, EC 1.2.1.38). Catalysed by N-acetyl-gamma-glutamyl-phosphate reductase: S23_39250, S23_39260.
